Pyruvate Metabolism in an organism or community that the file does not name
Subsystem of 143 (SBRG/bigg_models), a genome-scale metabolic model of an organism or community that the file does not name. It holds 11 reactions and 27 genes.

reaction | equation | compartment | EC | gene rule | PMID
ACKr: Acetate kinase | Acetate + ATP ⇌ Acetyl phosphate + ADP | cytosol | 2.7.2.1, 2.7.2.15 | ECP_3208 or ECP_2335 or ECP_1793 | -
PTAr: Phosphotransacetylase | Phosphate + Acetyl-CoA ⇌ CoA + Acetyl phosphate | cytosol | 2.3.1.8 | ECP_2336 or ECP_2470 | -
ACS: Acetyl-CoA synthetase | Acetate + CoA + ATP → AMP + Diphosphate + Acetyl-CoA | cytosol | 6.2.1.1 | ECP_4301 | -
ACALD: Acetaldehyde dehydrogenase (acetylating) | NAD+ + CoA + Acetaldehyde ⇌ NADH + H+ + Acetyl-CoA | cytosol | 1.2.1.10 | ECP_1287 | -
POR5: Pyruvate synthase | CoA + 2 flavodoxin semi oxidized + Pyruvate ⇌ Acetyl-CoA + 2 Flavodoxin reduced + CO2 + H+ | cytosol | - | (ECP_0705 and ECP_1403) or (ECP_2888 and ECP_1403) | -
ALCD2x: Alcohol dehydrogenase (ethanol) | Ethanol + NAD+ ⇌ NADH + Acetaldehyde + H+ | cytosol | 1.1.1.1, 1.1.1.71 | ECP_1480 or ECP_1287 or ECP_0421 | -
LDH_D: D-lactate dehydrogenase | NAD+ + D-Lactate ⇌ NADH + Pyruvate + H+ | cytosol | 1.1.1.28 | ECP_2172 or ECP_1406 | -
PFL: Pyruvate formate lyase | CoA + Pyruvate → Formate + Acetyl-CoA | cytosol | 2.3.1.54 | (ECP_0913 and ECP_3207) or (ECP_0913 and ECP_3207) or (ECP_4164 and ECP_4165) or ((ECP_0913 and ECP_3207) and ECP_2581) | -
FHL: Formate-hydrogen lyase | H+ + Formate → CO2 + H2 | cytosol | - | fdhF and (ECP_2682 and ECP_2683 and ECP_2684 and ECP_2685 and ECP_2686 and ECP_2687) | - Closed in the default model.
PFOR: Pyruvate flavodoxin oxidoreductase | CoA + H+ + flavodoxin-oxidized + Pyruvate → Acetyl-CoA + flavodoxin-reduced + CO2 | cytosol | 1.2.7.-, 1.2.7.1 | (ECP_0705 and ECP_1403) or (ECP_2888 and ECP_1403) | -
OAADC: Oxaloacetate decarboxylase | H+ + Oxaloacetate → CO2 + Pyruvate | cytosol | 1.1.1.38, 1.1.1.40, 4.1.1.3 | ECP_1794 | -